Lactobacillus paracasei strain L9 (Tjmoutinho/Lactobacillus): Valine, leucine and isoleucine degradation
Organism: Lacticaseibacillus paracasei
13 reactions and 5 genes.
The model file names no subsystems; reactions are grouped by the subsystem or pathway that their identifiers have in BiGG, VMH, KEGG or MetaCyc, so a group may be only a fragment of its pathway.

- Dihydrolipoamide + Isobutyryl-CoA <-> CoA + S-(2-Methylpropionyl)-dihydrolipoamide in the cytosol. 2-methylpropanoyl-CoA:enzyme N6-(dihydrolipoyl)lysine S-(2-methylpropanoyl)transferase (EC 2.3.1.168), encoded by 1597_._20_._peg_._1641.
- Lipoamide + 2-Methyl-1-hydroxypropyl-TPP <-> TPP + S-(2-Methylpropionyl)-dihydrolipoamide in the cytosol. rxn07431 (EC 1.2.4.4), encoded by 1597_._20_._peg_._1642 and 1597_._20_._peg_._1643.
- TPP + H+ + 3MOP -> CO2 + 2-Methyl-1-hydroxybutyl-TPP in the cytosol. rxn07434 (EC 1.2.4.4), encoded by 1597_._20_._peg_._1642 and 1597_._20_._peg_._1643.
- Lipoamide + 2-Methyl-1-hydroxybutyl-TPP <-> TPP + S-(2-Methylbutanoyl)-dihydrolipoamide-E in the cytosol. rxn07435 (EC 1.2.4.4), encoded by 1597_._20_._peg_._1642 and 1597_._20_._peg_._1643.
- Lipoamide + 3-Methyl-1-hydroxybutyl-TPP <-> TPP + S-(3-Methylbutanoyl)-dihydrolipoamide-E in the cytosol. rxn07433 (EC 1.2.4.4), encoded by 1597_._20_._peg_._1642 and 1597_._20_._peg_._1643.
- TPP + H+ + 3-Methyl-2-oxobutanoate -> CO2 + 2-Methyl-1-hydroxypropyl-TPP in the cytosol. rxn07430 (EC 1.2.4.4), encoded by 1597_._20_._peg_._1642 and 1597_._20_._peg_._1643.
- TPP + H+ + 4MOP -> CO2 + 3-Methyl-1-hydroxybutyl-TPP in the cytosol. rxn07432 (EC 1.2.4.4), encoded by 1597_._20_._peg_._1642 and 1597_._20_._peg_._1643.
- Dihydrolipoamide + Isovaleryl-CoA <-> CoA + S-(3-Methylbutanoyl)-dihydrolipoamide-E in the cytosol. 3-methylbutanoyl-CoA:enzyme N6-(dihydrolipoyl)lysine S-(3-methylbutanoyl)transferase (EC 2.3.1.168), encoded by 1597_._20_._peg_._1641.
- Dihydrolipoamide + 2-Methylbutyryl-CoA <-> CoA + S-(2-Methylbutanoyl)-dihydrolipoamide-E in the cytosol. (S)-2-methylbutanoyl-CoA:enzyme N6-(dihydrolipoyl)lysine S-(2-methylbutanoyl)transferase (EC 2.3.1.168), encoded by 1597_._20_._peg_._1641.
- 2-Oxoglutarate + L-Isoleucine <-> L-Glutamate + 3MOP in the cytosol. L-Isoleucine:2-oxoglutarate aminotransferase (EC 2.6.1.42), encoded by 1597_._20_._peg_._2188.
- 2-Oxoglutarate + L-Valine <-> L-Glutamate + 3-Methyl-2-oxobutanoate in the cytosol. L-Valine:2-oxoglutarate aminotransferase (EC 2.6.1.42, 2.6.1.6), encoded by 1597_._20_._peg_._2188.
- 2-Oxoglutarate + L-Leucine <-> L-Glutamate + 4MOP in the cytosol. L-Leucine:2-oxoglutarate aminotransferase (EC 2.6.1.42, 2.6.1.6, 2.6.1.67), encoded by 1597_._20_._peg_._2188.
- Acetyl-CoA + Propionyl-CoA <-> CoA + 2-Methylacetoacetyl-CoA in the cytosol. acetyl-CoA:propanoyl-CoA 2-C-acetyltransferase (EC 2.3.1.16, 2.3.1.9), encoded by 1597_._20_._peg_._1991.

Genes: 1597_._20_._peg_._1642, 1597_._20_._peg_._1643, 1597_._20_._peg_._1641, 1597_._20_._peg_._2188, 1597_._20_._peg_._1991